One subsystem of Lactobacillus plantarum strain Nizo2535 (Tjmoutinho/Lactobacillus), a genome-scale metabolic model of Lactiplantibacillus plantarum: 4 reactions and 2 genes.
The model file names no subsystems; reactions are grouped by the subsystem or pathway that their identifiers have in BiGG, VMH, KEGG or MetaCyc, so a group may be only a fragment of its pathway.

1. rxn07266, EC 2.7.8.2
   CDPcholine + 1-Alkyl-2-acylglycerol <-> CMP + H+ + 1-Radyl-2-acyl-sn-glycero-3-phosphocholine  (cytosol)
   Genes: 1590_._207_._peg_._1214

2. rxn07261, EC 2.7.8.1
   CMP + 2 H+ + Plasmenylethanolamine <-> CDPethanolamine + 1-Alkenyl-2-acylglycerol  (cytosol)
   Genes: 1590_._207_._peg_._2816

3. CDPethanolamine:1-alkyl-2-acylglycerol ethanolaminephosphotransferase, EC 2.7.8.1
   CDPethanolamine + 1-Alkyl-2-acylglycerol <-> CMP + 2 H+ + 1-Alkyl-2-acylglycerophosphoethanolamine  (cytosol)
   Genes: 1590_._207_._peg_._2816

4. CDP-choline:1-alkyl-2-acetylglycerol cholinephosphotransferase, EC 2.7.8.2
   CDPcholine + 1-Alkyl-2-acetyl-sn-glycerol <-> CMP + H+ + 2-Acetyl-1-alkyl-sn-glycero-3-phosphocholine  (cytosol)
   Genes: 1590_._207_._peg_._1214

Genes: 1590_._207_._peg_._1214, 1590_._207_._peg_._2816

Subsystem: Ether lipid metabolism